One subsystem of AGORA2 Escherichia coli KTE233, a genome-scale metabolic model of Escherichia coli KTE233, version 2.01: 20 reactions and 16 genes.

- Glyceraldehyde 3-phosphate + H+ + Pyruvate => CO2 + 1-deoxy-D-xylulose 5-phosphate in the cytosol. 1-deoxy-D-xylulose 5-phosphate synthase (EC 4.1.3.37), encoded by 1181777.3.3057.peg.
- 1-deoxy-D-xylulose 5-phosphate + H+ + NADPH <=> 2-C-methyl-D-erythritol 4-phosphate + NADP+ in the cytosol. 1-deoxy-D-xylulose reductoisomerase, reversible (EC 1.1.1.267), encoded by A191_RS09700 or WP_000811923.1.
- 2-C-methyl-D-erythritol 4-phosphate + CTP + H+ => 4-(cytidine 5-diphospho)-2-C-methyl-D-erythritol + Diphosphate in the cytosol. 2-C-methyl-D-erythritol 4-phosphate cytidylyltransferase (EC 2.7.7.60), encoded by WP_000246138.1 or A191_RS19050.
- 4-(cytidine 5-diphospho)-2-C-methyl-D-erythritol + ATP => 2-phospho-4-(cytidine 5-diphospho)-2-C-methyl-D-erythritol + ADP + H+ in the cytosol. 4-(cytidine 5-diphospho)-2-C-methyl-D-erythritol kinase (EC 2.7.1.148), encoded by A191_RS04810.
- 2-phospho-4-(cytidine 5-diphospho)-2-C-methyl-D-erythritol => 2-C-methyl-D-erythritol 2,4-cyclodiphosphate + CMP in the cytosol. 2-C-methyl-D-erythritol 2,4-cyclodiphosphate synthase (EC 4.6.1.12), encoded by WP_001219242.1 or A191_RS19055.
- 2-C-methyl-D-erythritol 2,4-cyclodiphosphate + NADH => 1-hydroxy-2-methyl-2-(E)-butenyl 4-diphosphate + H2O + NAD+ in the cytosol. 2C-methyl-D-erythritol 2,4 cyclodiphosphate dehydratase (EC 1.17.7.1), encoded by A191_RS20310.
- 1-hydroxy-2-methyl-2-(E)-butenyl 4-diphosphate + H+ + NADH => Dimethylallyl diphosphate + H2O + NAD+ in the cytosol. 1-hydroxy-2-methyl-2-(E)-butenyl 4-diphosphate reductase (dmpp) (EC 1.17.1.2), encoded by A191_RS10390 or WP_001166395.1.
- Aspulvinone E + 2 Dimethylallyl diphosphate <=> Aspulvinone H + 2 Diphosphate in the cytosol. Dimethylallyl-diphosphate:aspulvinone-E dimethylallyltransferase, encoded by A191_RS12520.
- 1-hydroxy-2-methyl-2-(E)-butenyl 4-diphosphate + H+ + NADPH <=> Dimethylallyl diphosphate + H2O + NADP+ in the cytosol. 4-hydroxy-3-methylbut-2-enyl diphosphate reductase (NADP), reversible (EC 1.17.1.2), encoded by WP_001166395.1 or A191_RS10390.
- Dimethylallyl diphosphate + Leachianone G <=> Diphosphate + Sophoraflavanone G in the cytosol. dimethylallyl-diphosphate:leachianone-G 2-dimethylallyltransferase, encoded by A191_RS11580.
- Dimethylallyl diphosphate + Naringenin <=> Flavaprenin + Diphosphate in the cytosol. dimethylallyl-diphosphate:naringenin 8-dimethylallyltransferase, encoded by A191_RS12995.
- 1-hydroxy-2-methyl-2-(E)-butenyl 4-diphosphate + H+ + NADH => H2O + Isopentenyl diphosphate + NAD+ in the cytosol. 1-hydroxy-2-methyl-2-(E)-butenyl 4-diphosphate reductase (ipdp) (EC 1.17.1.2), encoded by WP_001166395.1 or A191_RS10390.
- 2-trans,6-trans,10-trans-geranylgeranyl diphosphate(3-) + Isopentenyl diphosphate => all-trans-Pentaprenyl diphosphate + Diphosphate in the cytosol. geranylgeranyltranstransferase (EC 2.5.1.81), encoded by A191_RS16715.
- Isopentenyl diphosphate + all-trans-Pentaprenyl diphosphate => all-trans-Hexaprenyl diphosphate + Diphosphate in the cytosol. trans-pentaprenyltranstransferase (EC 2.5.1.90), encoded by A191_RS16715.
- all-trans-Hexaprenyl diphosphate + Isopentenyl diphosphate => all-trans-Heptaprenyl diphosphate + Diphosphate in the cytosol. trans-hexaprenyltranstransferase (EC 2.5.1.30), encoded by A191_RS16715.
- all-trans-Heptaprenyl diphosphate + Isopentenyl diphosphate => all-trans-Octaprenyl diphosphate + Diphosphate in the cytosol. all-trans-Heptaprenyltransferase (EC 2.5.1.90), encoded by A191_RS16715.
- Farnesyl diphosphate + 4 Isopentenyl diphosphate => all-trans-Heptaprenyl diphosphate + 4 Diphosphate in the cytosol. prenyl transferase (EC 2.5.1.30), no gene assigned.
- 1-hydroxy-2-methyl-2-(E)-butenyl 4-diphosphate + H+ + NADPH => H2O + Isopentenyl diphosphate + NADP+ in the cytosol. isopentenyl-diphosphateNAD(P)+ oxidoreductase (EC 1.17.1.2), encoded by A191_RS10390 or WP_001166395.1.
- H2O + O2 + Prenyl-L-cysteine => L-cysteine + Hydrogen peroxide + Prenal in the cytosol. S-prenyl-L-cysteine:oxygen oxidoreductase, encoded by WP_001295196.1.
- 4-hydroxybenzoate + all-trans-Nonaprenyl diphosphate; solanesyl diphosphate <=> Nonaprenyl-4-hydroxybenzoate + Diphosphate in the cytosol. solanesyl-diphosphate:4-hydroxybenzoate nonaprenyltransferase, encoded by A191_RS12520.

Genes: A191_RS04810, A191_RS12520, A191_RS10390, WP_001166395.1, A191_RS09700, WP_000811923.1, 1181777.3.3057.peg, A191_RS16715, A191_RS11580, A191_RS20310, WP_001219242.1, A191_RS19055, WP_000246138.1, A191_RS19050, A191_RS12995, WP_001295196.1

Subsystem: Terpenoid backbone biosynthesis